SRR9219863.asm1 (Gibbons-Lab/2021_microbiome_course_data): PHAs Metabolism
Organism: an organism or community that the file does not name
96 reactions and 4 genes.
The model file names no subsystems; reactions are grouped by the subsystem or pathway that their identifiers have in BiGG, VMH, KEGG or MetaCyc, so a group may be only a fragment of its pathway.

1. 3 Hydroxyacyl ACPCoA Transacylase
   (R)-3-Hydroxyoctanoyl-[acyl-carrier protein] + CoA <-> Acyl carrier protein + (R)-Hydroxyoctanoyl-CoA  (cytosol)

2. 3 hydroxyacyl Coa dehydratase   3R  3 hydroxyoctanoyl CoA
   (R)-Hydroxyoctanoyl-CoA <-> H2O + Trans-Oct-2-enoyl-CoA  (cytosol)
   Genes: k141_37_1

3. R hydroxy acyl CoA thioesterase  C80
   (R)-Hydroxyoctanoyl-CoA + H2O -> 3 hydroxyoctanoic acid + CoA + H+  (cytosol)
   Genes: k141_730_64

4. R 3 Hydroxyacid Acyl CoA Synthetase  C80
   3 hydroxyoctanoic acid + ATP + CoA -> (R)-Hydroxyoctanoyl-CoA + AMP + Diphosphate  (cytosol)
   Genes: k141_1227_95

5. 3R  3 Hydroxyacyl CoANADP oxidoreductase, EC 1.1.1.36
   3-Oxooctanoyl-CoA + H+ + NADPH <-> (R)-Hydroxyoctanoyl-CoA + NADP+  (cytosol)
   Genes: k141_499_60

6. R 3 Hydroxyacid Acyl CoA Synthetase  C40
   ATP + (R)-3-Hydroxybutanoate + CoA -> (R)-3-Hydroxybutyryl-CoA + AMP + Diphosphate  (cytosol)
   Genes: k141_1227_95

7. 3 Hydroxy 4 Acetylthiobutanoyl CoA Hydrolase
   3 Hydroxy 4 acetylthiobutanyl CoA + H2O -> 3 Hydroxy 4 acetylthiobutanoic acid + CoA + H+  (cytosol)
   Genes: k141_730_64

8. 3R  3 Hydroxyacyl CoANADP oxidoreductase, EC 1.1.1.36
   3-Oxodecanoyl-CoA + H+ + NADPH <-> (R)-Hydroxydecanoyl-CoA + NADP+  (cytosol)
   Genes: k141_499_60

9. 3 hydroxyacyl Coa dehydratase   3R  3 hydroxydecanoyl CoA
   (R)-Hydroxydecanoyl-CoA <-> Trans-Dec-2-enoyl-CoA + H2O  (cytosol)
   Genes: k141_37_1

10. R hydroxy acyl CoA thioesterase  C100
   (R)-Hydroxydecanoyl-CoA + H2O -> 3 hydroxydecanoic acid + CoA + H+  (cytosol)
   Genes: k141_730_64

11. R 3 Hydroxyacid Acyl CoA Synthetase  C100
   3 hydroxydecanoic acid + ATP + CoA -> (R)-Hydroxydecanoyl-CoA + AMP + Diphosphate  (cytosol)
   Genes: k141_1227_95

12. 3R  3 Hydroxyacyl CoANADP oxidoreductase
   3 oxo 4Z decenoyl CoA + H+ + NADPH <-> 3 Hydroxy 4Z decenoyl CoA + NADP+  (cytosol)
   Genes: k141_499_60

13. 3 hydroxyacyl Coa dehydratase   R  3 hydroxy  4Z  decenyl CoA
   3 Hydroxy 4Z decenoyl CoA <-> 2 trans 4 cis decadienoyl CoA + H2O  (cytosol)
   Genes: k141_37_1

14. R hydroxy phenyl acyl CoA thioesterase  C101
   3 Hydroxy 4Z decenoyl CoA + H2O -> 3 Hydroxy 4Z decenic acid + CoA + H+  (cytosol)
   Genes: k141_730_64

15. R 3 Hydroxyacid Acyl CoA Synthetase  C101
   3 Hydroxy 4Z decenic acid + ATP + CoA -> 3 Hydroxy 4Z decenoyl CoA + AMP + Diphosphate  (cytosol)
   Genes: k141_1227_95

16. R  Hydroxyacyl CoANADP oxidoreductase
   3-Oxododecanoyl-CoA + H+ + NADPH <-> (R)-3-Hydroxydodecanoyl-CoA + NADP+  (cytosol)
   Genes: k141_499_60

17. 3 hydroxyacyl Coa dehydratase   3R  3 hydroxydodecanoyl CoA
   (R)-3-Hydroxydodecanoyl-CoA <-> Trans-Dodec-2-enoyl-CoA + H2O  (cytosol)
   Genes: k141_37_1

18. R hydroxy acyl CoA thioesterase  C120
   (R)-3-Hydroxydodecanoyl-CoA + H2O -> 3 Hydroxydodecanoic acid + CoA + H+  (cytosol)
   Genes: k141_730_64

19. R 3 Hydroxyacid Acyl CoA Synthetase  C120
   3 Hydroxydodecanoic acid + ATP + CoA -> (R)-3-Hydroxydodecanoyl-CoA + AMP + Diphosphate  (cytosol)
   Genes: k141_1227_95

20. R  Hydroxyacyl CoANADP oxidoreductase
   3 oxo 5Z dodedecenyl CoA + H+ + NADPH <-> (R)-Hydroxydodecanoyl-5-en-CoA + NADP+  (cytosol)
   Genes: k141_499_60

21. 3 hydroxyacyl Coa dehydratase   3R  3 hydroxy  5Z  dodedecenyl CoA
   (R)-Hydroxydodecanoyl-5-en-CoA <-> Trans cis dodedeca 2 5 dienoyl CoA + H2O  (cytosol)
   Genes: k141_37_1

22. R hydroxy acyl CoA thioesterase  C121
   (R)-Hydroxydodecanoyl-5-en-CoA + H2O -> 3 Hydroxydodecanoic 5 en acid + CoA + H+  (cytosol)
   Genes: k141_730_64

23. R 3 Hydroxyacid Acyl CoA Synthetase  C121
   3 Hydroxydodecanoic 5 en acid + ATP + CoA -> (R)-Hydroxydodecanoyl-5-en-CoA + AMP + Diphosphate  (cytosol)
   Genes: k141_1227_95

24. R  Hydroxyacyl CoANADP oxidoreductase
   3 oxo 6Z dodedecenyl CoA + H+ + NADPH <-> 3 hydroxy 6Z dodedecenyl CoA + NADP+  (cytosol)
   Genes: k141_499_60

25. 3 hydroxyacyl Coa dehydratase   R  3 hydroxy  6Z  dodedecenyl CoA
   3 hydroxy 6Z dodedecenyl CoA <-> Trans cis dodedec 2 6 dienoyl CoA + H2O  (cytosol)
   Genes: k141_37_1

26. R hydroxy acyl CoA thioesterase  C121d6
   3 hydroxy 6Z dodedecenyl CoA + H2O -> 3 Hydroxydodecanoic 6 en acid + CoA + H+  (cytosol)
   Genes: k141_730_64

27. R 3 Hydroxyacid Acyl CoA Synthetase  C121d6
   3 Hydroxydodecanoic 6 en acid + ATP + CoA -> 3 hydroxy 6Z dodedecenyl CoA + AMP + Diphosphate  (cytosol)
   Genes: k141_1227_95

28. 3R  3 Hydroxyacyl CoANADP oxidoreductase, EC 1.1.1.36
   3-Oxotetradecanoyl-CoA + H+ + NADPH <-> (R)-3-hydroxytetradecanoyl-coa + NADP+  (cytosol)
   Genes: k141_499_60

29. 3 hydroxyacyl Coa dehydratase   3R  3 hydroxytetradecanoyl CoA
   (R)-3-hydroxytetradecanoyl-coa <-> H2O + Trans-Tetradec-2-enoyl-CoA  (cytosol)
   Genes: k141_37_1

30. R hydroxy acyl CoA thioesterase  C140
   (R)-3-hydroxytetradecanoyl-coa + H2O -> 3 Hydroxytetradecanoic acid + CoA + H+  (cytosol)
   Genes: k141_730_64

31. R 3 Hydroxyacid Acyl CoA Synthetase  C140
   3 Hydroxytetradecanoic acid + ATP + CoA -> (R)-3-hydroxytetradecanoyl-coa + AMP + Diphosphate  (cytosol)
   Genes: k141_1227_95

32. R  Hydroxyacyl CoANADP oxidoreductase
   3 oxo 5Z tetradecenyl CoA + H+ + NADPH <-> 3 hydroxy 5Z tetradecenyl CoA + NADP+  (cytosol)
   Genes: k141_499_60

33. 3 hydroxyacyl Coa dehydratase   3R  3 hydroxy  5Z  tetradecenyl CoA
   3 hydroxy 5Z tetradecenyl CoA <-> H2O + Trans cis tetradeca 2 5 dienoyl CoA  (cytosol)
   Genes: k141_37_1

34. R hydroxy acyl CoA thioesterase  C141
   3 hydroxy 5Z tetradecenyl CoA + H2O -> 3 hydroxy 5Z tetradecenic acid + CoA + H+  (cytosol)
   Genes: k141_730_64

35. R 3 Hydroxyacid Acyl CoA Synthetase  C141
   3 hydroxy 5Z tetradecenic acid + ATP + CoA -> 3 hydroxy 5Z tetradecenyl CoA + AMP + Diphosphate  (cytosol)
   Genes: k141_1227_95

36. R  Hydroxyacyl CoANADP oxidoreductase
   3 oxo 7Z tetradecenyl CoA + H+ + NADPH <-> (R)-3-hydroxy-cis-myristol-7-eoyl-CoA + NADP+  (cytosol)
   Genes: k141_499_60

37. 3 hydroxyacyl Coa dehydratase   3R  3 hydroxy  7Z  tetradecenyl CoA
   (R)-3-hydroxy-cis-myristol-7-eoyl-CoA <-> H2O + Trans cis tetradeca 2 7 dienoyl CoA  (cytosol)
   Genes: k141_37_1

38. R hydroxy acyl CoA thioesterase  C141
   (R)-3-hydroxy-cis-myristol-7-eoyl-CoA + H2O -> 3 hydroxy cis myristol 7 en + CoA + H+  (cytosol)
   Genes: k141_730_64

39. R 3 Hydroxyacid Acyl CoA Synthetase  C141
   3 hydroxy cis myristol 7 en + ATP + CoA -> (R)-3-hydroxy-cis-myristol-7-eoyl-CoA + AMP + Diphosphate  (cytosol)
   Genes: k141_1227_95

40. R  Hydroxyacyl CoANADP oxidoreductase
   3 oxo 5Z 8Z tetradec dienyl CoA + H+ + NADPH <-> 3 hydroxy 5Z 8Z tetradecedienyl CoA + NADP+  (cytosol)
   Genes: k141_499_60

41. 3 hydroxyacyl Coa dehydratase   3R  3 hydroxy 5Z 8Z  tetradecedienyl CoA
   3 hydroxy 5Z 8Z tetradecedienyl CoA <-> H2O + Trans cis cis tetradec 2 5 8 trienoyl CoA  (cytosol)
   Genes: k141_37_1

42. R hydroxy acyl CoA thioesterase  C142
   3 hydroxy 5Z 8Z tetradecedienyl CoA + H2O -> 3 hydroxy 5Z 8Z tetradecedienic acid + CoA + H+  (cytosol)
   Genes: k141_730_64

43. R 3 Hydroxyacid Acyl CoA Synthetase  C142
   3 hydroxy 5Z 8Z tetradecedienic acid + ATP + CoA -> 3 hydroxy 5Z 8Z tetradecedienyl CoA + AMP + Diphosphate  (cytosol)
   Genes: k141_1227_95

44. 3R  3 Hydroxyacyl CoANADP oxidoreductase, EC 1.1.1.36
   3-Oxohexanoyl-CoA + H+ + NADPH <-> (R)-Hydroxyhexanoyl-CoA + NADP+  (cytosol)
   Genes: k141_499_60

45. 3 hydroxyacyl Coa dehydratase   3R  3 hydroxyhexanoyl CoA
   (R)-Hydroxyhexanoyl-CoA <-> H2O + Trans-Hex-2-enoyl-CoA  (cytosol)
   Genes: k141_37_1

46. R hydroxy acyl CoA thioesterase  C60
   (R)-Hydroxyhexanoyl-CoA + H2O -> 3 hydroxyhexanoic acid + CoA + H+  (cytosol)
   Genes: k141_730_64

47. R 3 Hydroxyacid Acyl CoA Synthetase  C60
   3 hydroxyhexanoic acid + ATP + CoA -> (R)-Hydroxyhexanoyl-CoA + AMP + Diphosphate  (cytosol)
   Genes: k141_1227_95

48. 3R  3 Hydroxyacyl CoANADP oxidoreductase
   3 oxoheptanoyl CoA + H+ + NADPH <-> 3 Hydroxyheptanoyl CoA + NADP+  (cytosol)
   Genes: k141_499_60

49. 3 hydroxyacyl Coa dehydratase   3R  3 hydroxyheptanoyl CoA
   3 Hydroxyheptanoyl CoA <-> H2O + Hep 2 enoyl CoA  (cytosol)
   Genes: k141_37_1

50. R hydroxy acyl CoA thioesterase  C70
   3 Hydroxyheptanoyl CoA + H2O -> 3 hydroxyheptanoic acid + CoA + H+  (cytosol)
   Genes: k141_730_64

51. R 3 Hydroxyacid Acyl CoA Synthetase  C70
   3 hydroxyheptanoic acid + ATP + CoA -> 3 Hydroxyheptanoyl CoA + AMP + Diphosphate  (cytosol)
   Genes: k141_1227_95

52. 3R  3 Hydroxyacyl CoANADP oxidoreductase
   3 Oxononanoyl CoA + H+ + NADPH <-> 3 Hydroxynonanoyl CoA + NADP+  (cytosol)
   Genes: k141_499_60

53. 3 hydroxyacyl Coa dehydratase   3R  3 hydroxynonanoyl CoA
   3 Hydroxynonanoyl CoA <-> H2O + Nona 2 enoyl CoA  (cytosol)
   Genes: k141_37_1

54. R hydroxy acyl CoA thioesterase  C90
   3 Hydroxynonanoyl CoA + H2O -> 3 hydroxynonanoic acid + CoA + H+  (cytosol)
   Genes: k141_730_64

55. R 3 Hydroxyacid Acyl CoA Synthetase  C90
   3 hydroxynonanoic acid + ATP + CoA -> 3 Hydroxynonanoyl CoA + AMP + Diphosphate  (cytosol)
   Genes: k141_1227_95

56. R  Hydroxyacyl CoANADP oxidoreductase
   3 Oxophenyldecanoyl CoA + H+ + NADPH <-> 3 Hydroxyphenyldecanoyl CoA + NADP+  (cytosol)
   Genes: k141_499_60

57. 3 hydroxyacyl Coa dehydratase   3R  3 hydroxyphenyldecanoyl CoA
   3 Hydroxyphenyldecanoyl CoA <-> H2O + Phenyl deca 2 enoyl CoA  (cytosol)
   Genes: k141_37_1

58. R hydroxy phenyl acyl CoA thioesterase  Phenyl C100
   3 Hydroxyphenyldecanoyl CoA + H2O -> 3 Hydroxy 10 phenyldecanoic acid + CoA + H+  (cytosol)
   Genes: k141_730_64

59. R 3 Hydroxyacid Acyl CoA Synthetase  Phenyl C100
   3 Hydroxy 10 phenyldecanoic acid + ATP + CoA -> 3 Hydroxyphenyldecanoyl CoA + AMP + Diphosphate  (cytosol)
   Genes: k141_1227_95

60. R  Hydroxyacyl CoANADP oxidoreductase
   3 Oxophenylbutanoyl CoA + H+ + NADPH <-> 3 Hydroxyphenylbutanoyl CoA + NADP+  (cytosol)
   Genes: k141_499_60

61. 3 hydroxyacyl Coa dehydratase   3R  3 hydroxyphenylbutanoyl CoA
   3 Hydroxyphenylbutanoyl CoA <-> H2O + 4 Phenyl but 2 enoyl CoA  (cytosol)
   Genes: k141_37_1

62. R hydroxy phenyl acyl CoA thioesterase  Phenyl C40
   3 Hydroxyphenylbutanoyl CoA + H2O -> 3 Hydroxyphenylbutanoic acid + CoA + H+  (cytosol)
   Genes: k141_730_64

63. R 3 Hydroxyacid Acyl CoA Synthetase  Phenyl C40
   3 Hydroxyphenylbutanoic acid + ATP + CoA -> 3 Hydroxyphenylbutanoyl CoA + AMP + Diphosphate  (cytosol)
   Genes: k141_1227_95

64. R  Hydroxyacyl CoANADP oxidoreductase
   3 Oxophenylpentanoyl CoA + H+ + NADPH <-> 3 Hydroxyphenylpentanoyl CoA + NADP+  (cytosol)
   Genes: k141_499_60

65. 3 hydroxyacyl Coa dehydratase   3R  3 hydroxyphenylpentanoyl CoA
   3 Hydroxyphenylpentanoyl CoA <-> H2O + Phenyl pent 2 enoyl CoA  (cytosol)
   Genes: k141_37_1

66. R hydroxy phenyl acyl CoA thioesterase  Phenyl C50
   3 Hydroxyphenylpentanoyl CoA + H2O -> 3 Hydroxy 5 phenylpentanoic acic + CoA + H+  (cytosol)
   Genes: k141_730_64

67. R 3 Hydroxyacid Acyl CoA Synthetase  Phenyl C50
   3 Hydroxy 5 phenylpentanoic acic + ATP + CoA -> 3 Hydroxyphenylpentanoyl CoA + AMP + Diphosphate  (cytosol)
   Genes: k141_1227_95

68. R  Hydroxyacyl CoANADP oxidoreductase
   3 Oxophenylhexanoyl CoA + H+ + NADPH <-> 3 Hydroxyphenylhexanoyl CoA + NADP+  (cytosol)
   Genes: k141_499_60

69. 3 hydroxyacyl Coa dehydratase   3R  3 hydroxyphenylhexanoyl CoA
   3 Hydroxyphenylhexanoyl CoA <-> H2O + Phenyl hexa 2 enoyl CoA  (cytosol)
   Genes: k141_37_1

70. R hydroxy phenyl acyl CoA thioesterase  Phenyl C60
   3 Hydroxyphenylhexanoyl CoA + H2O -> 3 Hydroxy 6 phenylhexanoic acid + CoA + H+  (cytosol)
   Genes: k141_730_64

71. R 3 Hydroxyacid Acyl CoA Synthetase  Phenyl C60
   3 Hydroxy 6 phenylhexanoic acid + ATP + CoA -> 3 Hydroxyphenylhexanoyl CoA + AMP + Diphosphate  (cytosol)
   Genes: k141_1227_95

72. R  Hydroxyacyl CoANADP oxidoreductase
   3 Oxophenylheptanoyl CoA + H+ + NADPH <-> 3 Hydroxyphenylheptanoyl CoA + NADP+  (cytosol)
   Genes: k141_499_60

73. 3 hydroxyacyl Coa dehydratase   3R  3 hydroxyphenylheptanoyl CoA
   3 Hydroxyphenylheptanoyl CoA <-> H2O + Phenyl hepta 2 enoyl CoA  (cytosol)
   Genes: k141_37_1

74. R hydroxy phenyl acyl CoA thioesterase  Phenyl C70
   3 Hydroxyphenylheptanoyl CoA + H2O -> 3 Hydroxy 7 phenylheptanoic acid + CoA + H+  (cytosol)
   Genes: k141_730_64

75. R 3 Hydroxyacid Acyl CoA Synthetase  Phenyl C70
   3 Hydroxy 7 phenylheptanoic acid + ATP + CoA -> 3 Hydroxyphenylheptanoyl CoA + AMP + Diphosphate  (cytosol)
   Genes: k141_1227_95

76. R  Hydroxyacyl CoANADP oxidoreductase
   3 Oxophenyloctanoyl CoA + H+ + NADPH <-> 3 Hydroxyphenyloctanoyl CoA + NADP+  (cytosol)
   Genes: k141_499_60

77. 3 hydroxyacyl Coa dehydratase   3R  3 hydroxyphenyloctanoyl CoA
   3 Hydroxyphenyloctanoyl CoA <-> H2O + Phenyl octa 2 enoyl CoA  (cytosol)
   Genes: k141_37_1

78. R hydroxy phenyl acyl CoA thioesterase  Phenyl C80
   3 Hydroxyphenyloctanoyl CoA + H2O -> 3 Hydroxy 8 phenyloctanoic acid + CoA + H+  (cytosol)
   Genes: k141_730_64

79. R 3 Hydroxyacid Acyl CoA Synthetase  Phenyl C80
   3 Hydroxy 8 phenyloctanoic acid + ATP + CoA -> 3 Hydroxyphenyloctanoyl CoA + AMP + Diphosphate  (cytosol)
   Genes: k141_1227_95

80. R  Hydroxyacyl CoANADP oxidoreductase
   3 Oxophenylnonanoyl CoA + H+ + NADPH <-> 3 Hydroxyphenylnonanoyl CoA + NADP+  (cytosol)
   Genes: k141_499_60

81. 3 hydroxyacyl Coa dehydratase   3R  3 hydroxyphenylnonanoyl CoA
   3 Hydroxyphenylnonanoyl CoA <-> H2O + Phenyl nona 2 enoyl CoA  (cytosol)
   Genes: k141_37_1

82. R hydroxy phenyl acyl CoA thioesterase  Phenyl C90
   3 Hydroxyphenylnonanoyl CoA + H2O -> 3 Hydroxy 9 phenylnonanoic acid + CoA + H+  (cytosol)
   Genes: k141_730_64

83. R 3 Hydroxyacid Acyl CoA Synthetase  Phenyl C90
   3 Hydroxy 9 phenylnonanoic acid + ATP + CoA -> 3 Hydroxyphenylnonanoyl CoA + AMP + Diphosphate  (cytosol)
   Genes: k141_1227_95

84. R  Hydroxyacyl CoANADP oxidoreductase
   3 Oxo 6 acetylthiohexanoyl CoA + H+ + NADPH <-> 3 Hydroxy 6 acetylthiohexanoyl CoA + NADP+  (cytosol)
   Genes: k141_499_60

85. 3 hydroxyacyl Coa dehydratase   3R  3 hydroxy 6 acetylthiohexanoyl CoA
   3 Hydroxy 6 acetylthiohexanoyl CoA <-> 6 acetylthiohex 2 enoyl CoA + H2O  (cytosol)
   Genes: k141_37_1

86. R hydroxy acetylthio acyl CoA thioesterase  Acetylthio C60
   3 Hydroxy 6 acetylthiohexanoyl CoA + H2O -> 3 Hydroxy 6acetylthiohexanoic acid + CoA + H+  (cytosol)
   Genes: k141_730_64

87. R 3 Hydroxyacid Acyl CoA Synthetase  Acetylthio C60
   3 Hydroxy 6acetylthiohexanoic acid + ATP + CoA -> 3 Hydroxy 6 acetylthiohexanoyl CoA + AMP + Diphosphate  (cytosol)
   Genes: k141_1227_95

88. R 3 Hydroxyacid Acyl CoA Synthetase  C160
   3 Hydroxyhexadecanoic acid + ATP + CoA -> 3 Hydroxyhexadecanoyl CoA + AMP + Diphosphate  (cytosol)
   Genes: k141_1227_95

89. 3 hydroxyacyl Coa dehydratase   3R  3 hydroxyhexadecanoyl CoA
   3 Hydroxyhexadecanoyl CoA <-> H2O + Trans-Hexadec-2-enoyl-CoA  (cytosol)
   Genes: k141_37_1

90. R hydroxy acyl CoA thioesterase  C160
   3 Hydroxyhexadecanoyl CoA + H2O -> 3 Hydroxyhexadecanoic acid + CoA + H+  (cytosol)
   Genes: k141_730_64

91. R 3 Hydroxyacid Acyl CoA Synthetase  C50
   3 Hydroxypentanoic acid + ATP + CoA -> 3 Hydroxpypentoyl CoA + AMP + Diphosphate  (cytosol)
   Genes: k141_1227_95

92. 3 hydroxyacyl Coa dehydratase   3R  3 hydroxypentanoyl CoA
   3 Hydroxpypentoyl CoA <-> H2O + Pent-2-enoyl-CoA  (cytosol)
   Genes: k141_37_1

93. R hydroxy acyl CoA thioesterase  C50
   3 Hydroxpypentoyl CoA + H2O -> 3 Hydroxypentanoic acid + CoA + H+  (cytosol)
   Genes: k141_730_64

94. R 3 Hydroxyacid Acyl CoA Synthetase  Acetylthio C40
   3 Hydroxy 4 acetylthiobutanoic acid + ATP + CoA -> 3 Hydroxy 4 acetylthiobutanyl CoA + AMP + Diphosphate  (cytosol)
   Genes: k141_1227_95

95. 3 hydroxyacyl Coa dehydratase   3R  3 hydroxy 4 acetylthiobutanoyl CoA
   3 Hydroxy 4 acetylthiobutanyl CoA <-> 4 acetylthiobut 2 enoyl CoA + H2O  (cytosol)
   Genes: k141_37_1

96. R hydroxy acetylthio acyl CoA thioesterase  Acetylthio C40
   3 Hydroxy 4 acetylthiobutanyl CoA + H2O -> 3 Hydroxy 4 acetylthiobutanoic acid + CoA + H+  (cytosol)
   Genes: k141_730_64